Metabolic pathways - Pectobacterium punjabense (part 5 of 8)
KEGG pathway ppuj01100
Organism: Pectobacterium punjabense (Prokaryotes > Bacteria > Enterobacteria > Pectobacterium)
Projected from a reference pathway through KEGG orthologs, so not all of it need apply to this organism.

Formaldehyde assimilation, serine pathway (module M00346, partly present):
9) L-Malyl-CoA <=> Glyoxylate. Reaction R00473. No gene is listed for this step.
10) Glyoxylate <=> Glycine. Reaction R00588. No gene is listed for this step.

Methylcitrate cycle (module M00982, partly present):
1) Oxaloacetate + Propanoyl-CoA <=> 2-Methylcitrate. Reaction R00931. No gene is listed for this step.
2) 2-Methylcitrate <=> 2-Methyl-trans-aconitate. Reaction R11263. No gene is listed for this step.
3) 2-Methyl-trans-aconitate <=> (Z)-But-2-ene-1,2,3-tricarboxylate. Reaction R11264. No gene is listed for this step.
4) (Z)-But-2-ene-1,2,3-tricarboxylate <=> (2S,3R)-3-Hydroxybutane-1,2,3-tricarboxylate. (2S,3R)-3-Hydroxybutane-1,2,3-tricarboxylate <=> (Z)-But-2-ene-1,2,3-tricarboxylate + H2O (R04425, EC 4.2.1.99). Catalysed by aconitate hydratase 2 / 2-methylisocitrate dehydratase: acnB; aconitate hydratase A / 2-methylisocitrate dehydratase: acnA.
5) (2S,3R)-3-Hydroxybutane-1,2,3-tricarboxylate <=> Succinate. (2S,3R)-3-Hydroxybutane-1,2,3-tricarboxylate <=> Pyruvate + Succinate (R00409, EC 4.1.3.30). Catalysed by isocitrate/methylisocitrate lyase: aceA.
6) Succinate <=> Fumarate. Reaction R02164 (sdhA, E2566_06855, sdhC, sdhD, frdA, E2566_19065, frdC, frdD), as in step 8 of module M00009.
7) Fumarate <=> (S)-Malate. Reaction R01082 (E2566_04340, fumC), as in step 9 of module M00009.
8) (S)-Malate <=> Oxaloacetate. Reaction R00342 (mdh), as in step 10 of module M00009. Alternatively: Reaction R00361 (mqo), as in step 10 of module M00009.

Ascorbate degradation, ascorbate => D-xylulose-5P (module M00550, partly present):
1) Ascorbate <=> L-Ascorbate 6-phosphate. Protein N(pi)-phospho-L-histidine + Ascorbate <=> Protein histidine + L-Ascorbate 6-phosphate (R07671, EC 2.7.1.194). Catalysed by ascorbate PTS system EIIA or EIIAB component: E2566_10420; ascorbate PTS system EIIB component: E2566_10435.
2) L-Ascorbate 6-phosphate <=> 3-Dehydro-L-gulonate 6-phosphate. Reaction R07677. No gene is listed for this step.
3) 3-Dehydro-L-gulonate 6-phosphate <=> L-Xylulose 5-phosphate. 3-Dehydro-L-gulonate 6-phosphate + H+ <=> L-Xylulose 5-phosphate + CO2 (R07125, EC 4.1.1.85). Catalysed by 3-dehydro-L-gulonate-6-phosphate decarboxylase: ulaD (E2566_18685).
4) L-Xylulose 5-phosphate <=> L-Ribulose 5-phosphate. L-Ribulose 5-phosphate <=> L-Xylulose 5-phosphate (R03244, EC 5.1.3.22). Catalysed by L-ribulose-5-phosphate 3-epimerase: E2566_18690.
5) L-Ribulose 5-phosphate <=> D-Xylulose 5-phosphate (R05850, EC 5.1.3.4). Catalysed by L-ribulose-5-phosphate 4-epimerase: araD (E2566_12210), araD (E2566_18695).

Adenine ribonucleotide degradation, AMP => Urate (module M00958, partly present):
1) AMP <=> IMP. Reaction R00181. No gene is listed for this step.
2) IMP <=> Inosine. IMP + H2O <=> Inosine + Orthophosphate (R01126, EC 3.1.3.5, 3.1.3.-). Catalysed by 5'-nucleotidase / UDP-sugar diphosphatase: E2566_06110; GMP/IMP 5'-nucleotidase: E2566_19765.
3) From the substrate of step 1: AMP <=> Adenosine. AMP + H2O <=> Adenosine + Orthophosphate (R00183, EC 3.1.3.5). Catalysed by 5'-nucleotidase / UDP-sugar diphosphatase: E2566_06110.
4) Adenosine <=> Inosine. Adenosine + H2O <=> Inosine + Ammonia (R01560, EC 3.5.4.4). Catalysed by adenosine deaminase: E2566_10850; purine-nucleoside/S-methyl-5'-thioadenosine phosphorylase / adenosine deaminase: pgeF.
5) Inosine <=> Hypoxanthine. Inosine + Orthophosphate <=> Hypoxanthine + alpha-D-Ribose 1-phosphate (R01863, EC 2.4.2.1). Catalysed by purine-nucleoside phosphorylase: deoD (E2566_03540); purine-nucleoside/S-methyl-5'-thioadenosine phosphorylase / adenosine deaminase: pgeF; purine/pyrimidine-nucleoside phosphorylase: ppnP (E2566_05695).
6) Hypoxanthine <=> Xanthine. Reaction R01768 or R01769. No gene is listed for this step.
7) Xanthine <=> Urate. Reaction R02103 or R02107. No gene is listed for this step.

GABA (gamma-Aminobutyrate) shunt (module M00027, partly present):
1) L-Glutamate <=> 4-Aminobutanoate. Reaction R00261. No gene is listed for this step.
2) 4-Aminobutanoate <=> Succinate semialdehyde. 4-Aminobutanoate + 2-Oxoglutarate <=> Succinate semialdehyde + L-Glutamate (R01648, EC 2.6.1.19). Catalysed by 4-aminobutyrate aminotransferase: E2566_11720.
3) Succinate semialdehyde <=> Succinate. Succinate semialdehyde + NAD+ + H2O <=> Succinate + NADH + H+ (R00713, EC 1.2.1.16). Catalysed by succinate-semialdehyde dehydrogenase / glutarate-semialdehyde dehydrogenase: E2566_11715. Alternatively: Succinate semialdehyde + NADP+ + H2O <=> Succinate + NADPH + H+ (R00714, EC 1.2.1.16, 1.2.1.79). Catalysed by succinate-semialdehyde dehydrogenase / glutarate-semialdehyde dehydrogenase: E2566_11715.

Methionine degradation (module M00035, partly present):
1) L-Methionine <=> S-Adenosyl-L-methionine. Reaction R00177 (metK), as in step 1 of module M00034.
2) S-Adenosyl-L-methionine <=> S-Adenosyl-L-homocysteine. S-Adenosyl-L-methionine + DNA cytosine <=> S-Adenosyl-L-homocysteine + 5-Methylcytosine in DNA (R04858, EC 2.1.1.37). Catalysed by DNA (cytosine-5)-methyltransferase 1: dcm (E2566_13725).
3) S-Adenosyl-L-homocysteine <=> L-Homocysteine. Reaction R00192. No gene is listed for this step.
4) L-Serine + L-Homocysteine <=> L-Cystathionine. L-Serine + L-Homocysteine <=> L-Cystathionine + H2O (R01290, EC 4.2.1.22). Catalysed by cystathionine beta-synthase: E2566_19815.

C1-unit interconversion, prokaryotes (module M00140, partly present):
1) Tetrahydrofolate <=> 5,10-Methylenetetrahydrofolate. Reaction R00945 (E2566_15690, E2566_19480), as in step 1 of module M00346.
2) 5,10-Methylenetetrahydrofolate <=> 5,10-Methenyltetrahydrofolate. 5,10-Methylenetetrahydrofolate + NADP+ <=> 5,10-Methenyltetrahydrofolate + NADPH (R01220, EC 1.5.1.5). Catalysed by methylenetetrahydrofolate dehydrogenase (NADP+) / methenyltetrahydrofolate cyclohydrolase: folD (E2566_15145).
3) 5,10-Methenyltetrahydrofolate <=> 10-Formyltetrahydrofolate. 5,10-Methenyltetrahydrofolate + H2O <=> 10-Formyltetrahydrofolate + H+ (R01655, EC 3.5.4.9). Catalysed by methylenetetrahydrofolate dehydrogenase (NADP+) / methenyltetrahydrofolate cyclohydrolase: folD.
4) 10-Formyltetrahydrofolate <=> Tetrahydrofolate. Reaction R00943. No gene is listed for this step.

Isoleucine biosynthesis, pyruvate => 2-oxobutanoate (module M00535, partly present):
1) Pyruvate <=> (R)-2-Methylmalate. Reaction R07399. No gene is listed for this step.
2) (R)-2-Methylmalate <=> 2-Methylmaleate. (R)-2-Methylmalate <=> 2-Methylmaleate + H2O (R03896, EC 4.2.1.35). Catalysed by 3-isopropylmalate/(R)-2-methylmalate dehydratase large subunit: leuC; 3-isopropylmalate/(R)-2-methylmalate dehydratase small subunit: leuD.
3) 2-Methylmaleate <=> D-erythro-3-Methylmalate. 2-Methylmaleate + H2O <=> D-erythro-3-Methylmalate (R03898, EC 4.2.1.35). Catalysed by 3-isopropylmalate/(R)-2-methylmalate dehydratase large subunit: leuC; 3-isopropylmalate/(R)-2-methylmalate dehydratase small subunit: leuD.
4) D-erythro-3-Methylmalate <=> 2-Oxobutanoate. 2-Oxobutanoate + CO2 + NADH + H+ <=> D-erythro-3-Methylmalate + NAD+ (R00994, EC 1.1.1.85). Catalysed by 3-isopropylmalate dehydrogenase: leuB.

Cysteine biosynthesis, methionine => cysteine (module M00609, partly present):
1) L-Methionine <=> S-Adenosyl-L-methionine. Reaction R00177 (metK), as in step 1 of module M00034.
2) S-Adenosyl-L-methionine <=> S-Adenosyl-L-homocysteine. Reaction R10404. No gene is listed for this step.
3) S-Adenosyl-L-homocysteine <=> S-Ribosyl-L-homocysteine. S-Adenosyl-L-homocysteine + H2O <=> S-Ribosyl-L-homocysteine + Adenine (R00194, EC 3.2.2.9). Catalysed by adenosylhomocysteine nucleosidase: mtnN.
4) S-Ribosyl-L-homocysteine <=> L-Homocysteine. S-Ribosyl-L-homocysteine <=> (S)-4,5-Dihydroxypentane-2,3-dione + L-Homocysteine (R01291, EC 4.4.1.21). Catalysed by S-ribosylhomocysteine lyase: luxS (E2566_16330).
5) L-Homocysteine <=> L-Cystathionine. Reaction R10305. No gene is listed for this step.
6) L-Cystathionine <=> L-Cysteine. Reaction R01001. No gene is listed for this step.

Pectin degradation (module M00081, partly present):
1) Pectin <=> Pectate. Pectin + n H2O <=> n Methanol + Pectate (R02362, EC 3.1.1.11). Catalysed by pectinesterase: E2566_21020.
2) Pectate <=> Digalacturonate. Pectate + H2O <=> Digalacturonate + Pectate (R02360, EC 3.2.1.15). Catalysed by polygalacturonase: E2566_05655.
3) Digalacturonate <=> D-Galacturonate. Reaction R07413. No gene is listed for this step.

UDP-L-FucNAc biosynthesis, UDP-GlcNAc => UDP-L-FucNAc (module M00923, partly present):
1) UDP-N-acetyl-alpha-D-glucosamine <=> UDP-2-acetamido-2,6-dideoxy-beta-L-arabino-hexos-4-ulose. UDP-N-acetyl-alpha-D-glucosamine <=> UDP-2-acetamido-2,6-dideoxy-beta-L-arabino-hexos-4-ulose + H2O (R09697, EC 4.2.1.115). Catalysed by UDP-N-acetylglucosamine 4,6-dehydratase: E2566_07215.
2) UDP-2-acetamido-2,6-dideoxy-beta-L-arabino-hexos-4-ulose <=> UDP-2-acetamido-2,6-dideoxy-beta-L-lyxo-4-hexulose. Reaction R12553. No gene is listed for this step.
3) UDP-2-acetamido-2,6-dideoxy-beta-L-lyxo-4-hexulose <=> UDP-2-acetamido-2,6-dideoxy-beta-L-talose. Reaction R12552. No gene is listed for this step.
4) UDP-2-acetamido-2,6-dideoxy-beta-L-talose <=> UDP-N-acetyl-beta-L-fucosamine (R10676, EC 5.1.3.28). Catalysed by UDP-N-acetyl-L-fucosamine synthase: E2566_07225.

Guanine ribonucleotide degradation, GMP => Urate (module M00959, partly present):
1) GMP <=> Guanosine. GMP + H2O <=> Guanosine + Orthophosphate (R01227, EC 3.1.3.5, 3.1.3.-). Catalysed by 5'-nucleotidase / UDP-sugar diphosphatase: E2566_06110; GMP/IMP 5'-nucleotidase: E2566_19765.
2) Guanosine <=> Guanine. Guanosine + Orthophosphate <=> Guanine + alpha-D-Ribose 1-phosphate (R02147, EC 2.4.2.1). Catalysed by purine-nucleoside phosphorylase: deoD; purine-nucleoside/S-methyl-5'-thioadenosine phosphorylase / adenosine deaminase: pgeF; purine/pyrimidine-nucleoside phosphorylase: ppnP.
3) Guanine <=> Xanthine. Reaction R01676. No gene is listed for this step.
4) Xanthine <=> Urate. Reaction R02103 or R02107. No gene is listed for this step.

GDP-DDmanHep biosynthesis, sedoheptulose-7P => GDP-DDmanHep (module M01028, partly present):
1) Sedoheptulose 7-phosphate <=> D-glycero-alpha-D-manno-Heptose 7-phosphate (R09769, EC 5.3.1.28). Catalysed by D-sedoheptulose 7-phosphate isomerase: lpcA.
2) D-glycero-alpha-D-manno-Heptose 7-phosphate <=> D-glycero-alpha-D-manno-Heptose 1,7-bisphosphate. Reaction R09770. No gene is listed for this step.
3) D-glycero-alpha-D-manno-Heptose 1,7-bisphosphate <=> D-glycero-alpha-D-manno-Heptose 1-phosphate. D-glycero-alpha-D-manno-Heptose 1,7-bisphosphate + H2O <=> D-glycero-alpha-D-manno-Heptose 1-phosphate + Orthophosphate (R09771, EC 3.1.3.83). Catalysed by D-glycero-D-manno-heptose 1,7-bisphosphate phosphatase: gmhB.
4) D-glycero-alpha-D-manno-Heptose 1-phosphate <=> GDP-D-glycero-alpha-D-manno-heptose. Reaction R09772. No gene is listed for this step.

CDP-Abe biosynthesis, Glc-1P => CDP-Abe (module M01030, partly present):
1) D-Glucose 1-phosphate <=> CDP-glucose. CTP + D-Glucose 1-phosphate <=> Diphosphate + CDP-glucose (R00956, EC 2.7.7.33). Catalysed by glucose-1-phosphate cytidylyltransferase: rfbF (E2566_13330).
2) CDP-glucose <=> CDP-4-dehydro-6-deoxy-D-glucose. CDP-glucose <=> CDP-4-dehydro-6-deoxy-D-glucose + H2O (R02426, EC 4.2.1.45). Catalysed by CDP-glucose 4,6-dehydratase: rfbG (E2566_13335).
3) CDP-4-dehydro-6-deoxy-D-glucose <=> CDP-4-dehydro-3,6-dideoxy-D-glucose. Reaction R03391 or R03392. No gene is listed for this step.
4) CDP-4-dehydro-3,6-dideoxy-D-glucose <=> CDP-abequose. Reaction R08711. No gene is listed for this step.

Further reactions:
* 3-Oxopropanoate <=> 3-Hydroxypropanoate. 3-Hydroxypropanoate + NADP+ <=> 3-Oxopropanoate + NADPH + H+ (R09289, EC 1.1.1.-). Catalysed by 3-hydroxy acid dehydrogenase / malonic semialdehyde reductase: ydfG (E2566_10920).
* 3-Hydroxypropionyl-CoA <=> Propenoyl-CoA. 3-Hydroxypropionyl-CoA <=> Propenoyl-CoA + H2O (R03045, EC 4.2.1.17). Catalysed by 3-hydroxyacyl-CoA dehydrogenase / enoyl-CoA hydratase / 3-hydroxybutyryl-CoA epimerase: fadJ; 3-hydroxyacyl-CoA dehydrogenase / enoyl-CoA hydratase / 3-hydroxybutyryl-CoA epimerase / enoyl-CoA isomerase: fadB.
* Propenoyl-CoA <=> Propanoyl-CoA. Propanoyl-CoA + NADP+ <=> Propenoyl-CoA + NADPH + H+ (R00919, EC 1.3.1.-). Catalysed by acrylyl-CoA reductase (NADPH): E2566_01535.
* 2-Hydroxymuconate <=> gamma-Oxalocrotonate (R03966, EC 5.3.2.6). Catalysed by 4-oxalocrotonate tautomerase: E2566_04135, pptA (E2566_10940).
* Acetaldehyde <=> Acetyl-CoA. Acetaldehyde + CoA + NAD+ <=> Acetyl-CoA + NADH + H+ (R00228, EC 1.2.1.10). Catalysed by acetaldehyde dehydrogenase / alcohol dehydrogenase: adhE (E2566_10585).
* 2-Hydroxy-5-methyl-cis,cis-muconate <=> 2-Oxo-5-methyl-cis-muconate (R05389, EC 5.3.2.6). Catalysed by 4-oxalocrotonate tautomerase: E2566_04135, pptA.
* 3-Oxo-OPC8-CoA <=> OPC6-CoA. OPC6-CoA + Acetyl-CoA <=> CoA + 3-Oxo-OPC8-CoA (R07891, EC 2.3.1.16). Catalysed by acetyl-CoA acyltransferase: fadA, fadI.
* 3-Oxo-OPC6-CoA <=> OPC4-CoA. OPC4-CoA + Acetyl-CoA <=> CoA + 3-Oxo-OPC6-CoA (R07895, EC 2.3.1.16). Catalysed by acetyl-CoA acyltransferase: fadA, fadI.
* 3-Oxo-OPC4-CoA <=> (+)-7-Isojasmonic acid CoA. (+)-7-Isojasmonic acid CoA + Acetyl-CoA <=> CoA + 3-Oxo-OPC4-CoA (R07899, EC 2.3.1.16). Catalysed by acetyl-CoA acyltransferase: fadA, fadI.
* 2-Oxoglutarate <=> L-Glutamate. L-Glutamate + NADP+ + H2O <=> 2-Oxoglutarate + Ammonia + NADPH + H+ (R00248, EC 1.4.1.13, 1.4.1.4). Catalysed by glutamate dehydrogenase (NADP+): E2566_21305; glutamate synthase (NADPH) large chain: gltB (E2566_01780); glutamate synthase (NADPH) small chain: E2566_01775.
* trans-Anhydromevalonate 5-phosphate <=> Isopentenyl phosphate. trans-Anhydromevalonate 5-phosphate <=> Isopentenyl phosphate + CO2 (R12895, EC 4.1.1.126). Catalysed by flavin prenyltransferase: E2566_14585.
* 5-Oxopentanoate <=> Glutarate. 5-Oxopentanoate + NAD+ + H2O <=> Glutarate + NADH + H+ (R02401, EC 1.2.1.20). Catalysed by succinate-semialdehyde dehydrogenase / glutarate-semialdehyde dehydrogenase: E2566_11715.
* L-Lysine <=> D-Lysine (R00460, EC 5.1.1.10). Catalysed by amino-acid racemase: E2566_06515.
* (R)-2-Hydroxyglutarate <=> 2-Oxoglutarate (R13036, EC 1.1.-.-). Catalysed by (R)-2-hydroxyglutarate dehydrogenase: E2566_12745.
* 2-Phosphoglycolate <=> Glycolate. 2-Phosphoglycolate + H2O <=> Glycolate + Orthophosphate (R01334, EC 3.1.3.18). Catalysed by phosphoglycolate phosphatase: E2566_11670, E2566_19690.
* Hydroxypyruvate <=> D-Glycerate. D-Glycerate + NADP+ <=> Hydroxypyruvate + NADPH + H+ (R01392, EC 1.1.1.79, 1.1.1.81). Catalysed by glyoxylate/hydroxypyruvate/2-ketogluconate reductase: ghrB.
* Uridine <=> alpha-D-Ribose 1-phosphate. Uridine + Orthophosphate <=> Uracil + alpha-D-Ribose 1-phosphate (R01876, EC 2.4.2.2, 2.4.2.3). Catalysed by uridine phosphorylase: E2566_20590; purine/pyrimidine-nucleoside phosphorylase: ppnP.
* D-Xylulose <=> D-Xylulose 5-phosphate. ATP + D-Xylulose <=> ADP + D-Xylulose 5-phosphate (R01639, EC 2.7.1.17). Catalysed by xylulokinase: xylB (E2566_21070).
* Cob(II)yrinate a,c diamide <=> Adenosyl cobyrinate a,c diamide. 2 ATP + 2 Cob(II)yrinate a,c diamide + [Reduced NADPH---hemoprotein reductase] <=> 2 Triphosphate + 2 Adenosyl cobyrinate a,c diamide + [Oxidized NADPH---hemoprotein reductase] (R12184, EC 2.5.1.17). Catalysed by cob(I)alamin adenosyltransferase: cobO (E2566_10730).
* (GlcA)2 (GlcN)1 (GlcNAc)1 (S)3 <=> (GlcA)2 (GlcN)1 (GlcNAc)1 (S)2. G13036 + H2O <=> G13037 + Sulfate (R07814, EC 3.10.1.1). Catalysed by N-sulfoglucosamine sulfohydrolase: E2566_03275.
* 5-Carboxy-2-pentenoyl-CoA <=> (3S)-3-Hydroxyadipyl-CoA. 5-Carboxy-2-pentenoyl-CoA + H2O <=> (3S)-3-Hydroxyadipyl-CoA (R06942, EC 4.2.1.17). Catalysed by 3-hydroxyacyl-CoA dehydrogenase / enoyl-CoA hydratase / 3-hydroxybutyryl-CoA epimerase: fadJ; 3-hydroxyacyl-CoA dehydrogenase / enoyl-CoA hydratase / 3-hydroxybutyryl-CoA epimerase / enoyl-CoA isomerase: fadB.
* (3S)-3-Hydroxyadipyl-CoA <=> 3-Oxoadipyl-CoA. (3S)-3-Hydroxyadipyl-CoA + NAD+ <=> 3-Oxoadipyl-CoA + NADH + H+ (R06941, EC 1.1.1.35). Catalysed by 3-hydroxyacyl-CoA dehydrogenase / enoyl-CoA hydratase / 3-hydroxybutyryl-CoA epimerase: fadJ; 3-hydroxyacyl-CoA dehydrogenase / enoyl-CoA hydratase / 3-hydroxybutyryl-CoA epimerase / enoyl-CoA isomerase: fadB.
* 3-Oxoadipyl-CoA <=> Succinyl-CoA. Succinyl-CoA + Acetyl-CoA <=> CoA + 3-Oxoadipyl-CoA (R00829, EC 2.3.1.16). Catalysed by acetyl-CoA acyltransferase: fadA, fadI.
* 3,4-Dihydroxy-L-phenylalanine <=> 4,5-seco-Dopa. 3,4-Dihydroxy-L-phenylalanine + Oxygen <=> 4,5-seco-Dopa (R08836, EC 1.13.11.-). Catalysed by 4,5-DOPA dioxygenase extradiol: ygiD (E2566_01850).
* Coproporphyrin III <=> Fe-coproporphyrin III. Fe-coproporphyrin III + 2 H+ <=> Coproporphyrin III + Fe2+ (R11329, EC 4.99.1.9). Catalysed by protoporphyrin/coproporphyrin ferrochelatase: E2566_06100.
* L-Leucine <=> 4-Methyl-2-oxopentanoate. L-Leucine + 2-Oxoglutarate <=> 4-Methyl-2-oxopentanoate + L-Glutamate (R01090, EC 2.6.1.42). Catalysed by branched-chain amino acid aminotransferase: E2566_00995, E2566_14125.
* D-Fructose 6-phosphate <=> D-Mannose 6-phosphate. D-Mannose 6-phosphate <=> D-Fructose 6-phosphate (R00772, EC 5.3.1.8). Catalysed by mannose-6-phosphate isomerase: manA (E2566_10865).
* Oxaloacetate <=> L-Aspartate. L-Aspartate + 2-Oxoglutarate <=> Oxaloacetate + L-Glutamate (R00355, EC 2.6.1.1). Catalysed by aspartate aminotransferase: E2566_09560.
* Pyruvate <=> L-Alanine. L-Alanine + 2-Oxoglutarate <=> Pyruvate + L-Glutamate (R00258, EC 2.6.1.2). Catalysed by alanine-synthesizing transaminase: E2566_14500.
* N-Acetyl-L-citrulline <=> L-Citrulline. N-Acetyl-L-citrulline + H2O <=> Acetate + L-Citrulline (R09107, EC 3.5.1.16). Catalysed by acetylornithine deacetylase: argE.
* Anthraniloyl-CoA <=> 2-Methylquinolin-4-ol. Anthraniloyl-CoA + 2 Malonyl-CoA <=> 2-Methylquinolin-4-ol + 3 CO2 + 3 CoA (R12049, EC 2.3.1.-). Catalysed by acyl carrier protein: acpP (E2566_12995).
* Indoleglycerol phosphate <=> Indole. Indoleglycerol phosphate <=> Indole + D-Glyceraldehyde 3-phosphate (R02340, EC 4.2.1.20). Catalysed by tryptophan synthase alpha chain: trpA; tryptophan synthase beta chain: trpB.
* Acetate <=> Acetyl-CoA. ATP + Acetate + CoA <=> AMP + Diphosphate + Acetyl-CoA (R00235, EC 6.2.1.1). Catalysed by acetyl-CoA synthetase: acs (E2566_03960).
* L-Gulonate <=> L-Gulono-1,4-lactone. L-Gulono-1,4-lactone + H2O <=> L-Gulonate (R02933, EC 3.1.1.17). Catalysed by gluconolactonase: E2566_18660.
* CO2 <=> Formate. CO2 + Hydrogen <=> Formate (R12754, EC 1.17.98.5). Catalysed by formate dehydrogenase (hydrogenase) / hydrogen-dependent carbon dioxide reductase: E2566_07545.
* 5,10-Methylenetetrahydrofolate <=> 5-Methyltetrahydrofolate. 5-Methyltetrahydrofolate + NAD+ <=> 5,10-Methylenetetrahydrofolate + NADH + H+ (R07168, EC 1.5.1.54). Catalysed by methylenetetrahydrofolate reductase (NADH): metF (E2566_00870).
* D-Galactonate <=> 2-Dehydro-3-deoxy-D-galactonate. D-Galactonate <=> 2-Dehydro-3-deoxy-D-galactonate + H2O (R03033, EC 4.2.1.6). Catalysed by galactonate dehydratase: E2566_12040, E2566_14070.
* Cadaverine <=> 5-Aminopentanal. Cadaverine + 2-Oxoglutarate <=> 5-Aminopentanal + L-Glutamate (R12214, EC 2.6.1.82). Catalysed by putrescine aminotransferase: E2566_02735, ygjG (E2566_07665).
* 5-Aminopentanal <=> 5-Aminopentanoate. 5-Aminopentanal + NAD+ + H2O <=> 5-Aminopentanoate + NADH + H+ (R12215, EC 1.2.1.19). Catalysed by aminobutyraldehyde dehydrogenase: patD (E2566_07660).
* Phosphoenolpyruvate <=> 3-Phosphonopyruvate (R00661, EC 5.4.2.9). Catalysed by phosphoenolpyruvate phosphomutase: aepX (E2566_02925).
* 3-Phosphonopyruvate <=> Phosphonoacetaldehyde. 3-Phosphonopyruvate <=> Phosphonoacetaldehyde + CO2 (R04053, EC 4.1.1.82). Catalysed by phosphonopyruvate decarboxylase: aepY (E2566_02930).
* Thiamin monophosphate <=> Thiamine. Thiamin monophosphate + H2O <=> Thiamine + Orthophosphate (R02135, EC 3.1.3.1, 3.1.3.100). Catalysed by alkaline phosphatase: E2566_19920; ribosome biogenesis GTPase / thiamine phosphate phosphatase: rsgA (E2566_19040).
* Urate <=> 5-Hydroxyisourate. Urate + NADH + H+ + Oxygen <=> 5-Hydroxyisourate + NAD+ + H2O (R09514, EC 1.14.13.113). Catalysed by FAD-dependent urate hydroxylase: E2566_14230.
* L-Threonine <=> 2-Oxobutanoate. L-Threonine <=> 2-Oxobutanoate + Ammonia (R00996, EC 4.3.1.19). Catalysed by threonine dehydratase: ilvA (E2566_01005), E2566_07830.
* 7,8-Dihydroneopterin 3'-triphosphate <=> 6-Pyruvoyltetrahydropterin. 7,8-Dihydroneopterin 3'-triphosphate <=> 6-Pyruvoyltetrahydropterin + Triphosphate (R04286, EC 4.2.3.12). Catalysed by 6-pyruvoyltetrahydropterin/6-carboxytetrahydropterin synthase: queD.
* Ammonia <=> L-Glutamine. ATP + L-Glutamate + Ammonia <=> ADP + Orthophosphate + L-Glutamine (R00253, EC 6.3.1.2). Catalysed by glutamine synthetase: E2566_21430.
* (2R)-3-Sulfolactate <=> 3-Sulfopyruvate. (2R)-3-Sulfolactate + NAD+ <=> 3-Sulfopyruvate + NADH + H+ (R07136, EC 1.1.1.37). Catalysed by malate dehydrogenase: mdh.
* L-Aspartate 4-semialdehyde <=> L-2,4-Diaminobutanoate. L-Glutamate + L-Aspartate 4-semialdehyde <=> 2-Oxoglutarate + L-2,4-Diaminobutanoate (R06977, EC 2.6.1.76). Catalysed by diaminobutyrate-2-oxoglutarate transaminase: E2566_10950.
* 3-Oxopropanoate <=> Acetyl-CoA. 3-Oxopropanoate + CoA + NAD+ <=> Acetyl-CoA + CO2 + NADH + H+ (R00705, EC 1.2.1.18, 1.2.1.27). Catalysed by malonate-semialdehyde dehydrogenase (acetylating) / methylmalonate-semialdehyde dehydrogenase: E2566_07325.
* 3-Oxopropanoate <=> Acetyl-CoA. 3-Oxopropanoate + CoA + NADP+ <=> Acetyl-CoA + CO2 + NADPH + H+ (R00706, EC 1.2.1.18). Catalysed by malonate-semialdehyde dehydrogenase (acetylating) / methylmalonate-semialdehyde dehydrogenase: E2566_07325.
* O-Phospho-L-homoserine <=> L-Threonine. O-Phospho-L-homoserine + H2O <=> L-Threonine + Orthophosphate (R01466, EC 4.2.3.1). Catalysed by threonine synthase: thrC (E2566_18535).
* Reduced FMN <=> FMN. Reduced FMN + NAD+ <=> FMN + NADH + H+ (R05705, EC 1.5.1.39, 1.5.1.41). Catalysed by NAD(P)H-flavin reductase: E2566_01100; FMN reductase [NAD(P)H]: E2566_01980.
* 1-Dephospho-KDO2-lipid A <=> 1-PEtN-KDO2-lipid A. Phosphatidylethanolamine + 1-Dephospho-KDO2-lipid A <=> Diacylglycerol + 1-PEtN-KDO2-lipid A (R12202, EC 2.7.8.43). Catalysed by lipid A ethanolaminephosphotransferase: eptA (E2566_19465).
* Uracil <=> (Z)-3-Ureidoacrylate peracid. Uracil + Reduced FMN + Oxygen <=> (Z)-3-Ureidoacrylate peracid + FMN (R09936, EC 1.14.99.46). Catalysed by flavin reductase: E2566_11270.
* L-Serine <=> Pyruvate. L-Serine <=> Pyruvate + Ammonia (R00220, EC 4.3.1.17, 4.3.1.19). Catalysed by L-serine dehydratase: sdaA (E2566_10305), E2566_15190; threonine dehydratase: ilvA, E2566_07830.
* 8-Amino-7-(carboxyamino)nonanoate <=> Dethiobiotin. 8-Amino-7-(carboxyamino)nonanoate + ATP <=> Dethiobiotin + ADP + Orthophosphate (R12934, EC 6.3.3.3). Catalysed by dethiobiotin synthetase: bioD.
* Decaprenol phosphate + UDP-N-acetyl-D-glucosamine <=> GlcNAc-pyrophosphoryldecaprenol. UDP-N-acetyl-D-glucosamine + Decaprenol phosphate <=> UMP + GlcNAc-pyrophosphoryldecaprenol (R12075, EC 2.7.8.35). Catalysed by UDP-GlcNAc:undecaprenyl-phosphate/decaprenyl-phosphate GlcNAc-1-phosphate transferase: E2566_07175, wecA (E2566_20395).
* 1D-myo-Inositol 3-phosphate <=> myo-Inositol. 1D-myo-Inositol 3-phosphate + H2O <=> myo-Inositol + Orthophosphate (R01187, EC 3.1.3.25). Catalysed by myo-inositol-1(or 4)-monophosphatase: suhB (E2566_15640).
* L-Arginine <=> Agmatine. L-Arginine <=> Agmatine + CO2 (R00566, EC 4.1.1.19). Catalysed by arginine decarboxylase: speA (E2566_18740).
* (S)-Malate <=> Pyruvate + CO2. (S)-Malate + NADP+ <=> Pyruvate + CO2 + NADPH + H+ (R00216, EC 1.1.1.40). Catalysed by malate dehydrogenase (oxaloacetate-decarboxylating)(NADP+): E2566_04175.
* sn-Glycerol 3-phosphate <=> 1-Acyl-sn-glycerol 3-phosphate. sn-Glycerol 3-phosphate + Acyl-CoA <=> 1-Acyl-sn-glycerol 3-phosphate + CoA (R00851, EC 2.3.1.15). Catalysed by glycerol-3-phosphate O-acyltransferase: plsB (E2566_03105).
* 1-Acyl-sn-glycerol 3-phosphate <=> Phosphatidate. Phosphatidate + CoA <=> 1-Acyl-sn-glycerol 3-phosphate + Acyl-CoA (R02241, EC 2.3.1.51). Catalysed by 1-acyl-sn-glycerol-3-phosphate acyltransferase: E2566_01955.
* (S)-1-Pyrroline-5-carboxylate <=> L-Proline. L-Proline + NAD+ <=> (S)-1-Pyrroline-5-carboxylate + NADH + H+ (R01248, EC 1.5.1.2). Catalysed by pyrroline-5-carboxylate reductase: E2566_17355.
* 1,6-Anhydro-N-acetyl-beta-muramate <=> N-Acetylmuramic acid 6-phosphate. ATP + 1,6-Anhydro-N-acetyl-beta-muramate + H2O <=> ADP + N-Acetylmuramic acid 6-phosphate (R12755, EC 2.7.1.170). Catalysed by anhydro-N-acetylmuramic acid kinase: anmK (E2566_12335).
* Prephenate <=> L-Arogenate. Oxaloacetate + L-Arogenate <=> L-Aspartate + Prephenate (R01731, EC 2.6.1.57). Catalysed by aromatic-amino-acid transaminase: E2566_17605.
* alpha-D-Glucose 6-phosphate <=> D-Glucose 1-phosphate. D-Glucose 1-phosphate <=> alpha-D-Glucose 6-phosphate (R00959, EC 5.4.2.2). Catalysed by phosphoglucomutase: E2566_06750.
* L-Ornithine <=> D-Ornithine (R00672, EC 5.1.1.10). Catalysed by amino-acid racemase: E2566_06515.
* L-Arogenate <=> L-Phenylalanine. L-Arogenate <=> L-Phenylalanine + H2O + CO2 (R00691, EC 4.2.1.51). Catalysed by chorismate mutase / prephenate dehydratase: pheA.
* N-Acetyl-D-glucosamine <=> N-Acetyl-D-glucosamine 6-phosphate. ATP + N-Acetyl-D-glucosamine <=> ADP + N-Acetyl-D-glucosamine 6-phosphate (R01201, EC 2.7.1.59). Catalysed by N-acetylglucosamine kinase: nagK (E2566_12860).
* L-Ornithine <=> Putrescine. L-Ornithine <=> Putrescine + CO2 (R00670, EC 4.1.1.17). Catalysed by ornithine decarboxylase: E2566_05080.
* Nitrite <=> Ammonia. Ammonia + 3 NADP+ + 2 H2O <=> Nitrite + 3 NADPH + 3 H+ (R00789, EC 1.7.1.4). Catalysed by nitrite reductase [NAD(P)H]: nirD.
* Hexadecanoic acid <=> Palmitoyl-CoA. ATP + Hexadecanoic acid + CoA <=> AMP + Palmitoyl-CoA + Diphosphate (R01280, EC 6.2.1.3). Catalysed by long-chain-fatty-acid---CoA ligase: fadD (E2566_10345), E2566_18230.
* Ubiquinone + NADH + H+ => Ubiquinol + NAD+. Ubiquinone + NADH + H+ + 4 H+ <=> Ubiquinol + NAD+ + 4 H+ (R11945, EC 7.1.1.2). Catalysed by NADH-quinone oxidoreductase subunit E: nuoE (E2566_14475); NADH-quinone oxidoreductase subunit F: nuoF (E2566_14470); NADH-quinone oxidoreductase subunit G: nuoG (E2566_14465); NADH-quinone oxidoreductase subunit H: nuoH (E2566_14460); NADH-quinone oxidoreductase subunit I: nuoI (E2566_14455); NADH-quinone oxidoreductase subunit J: nuoJ (E2566_14450); NADH-quinone oxidoreductase subunit K: nuoK (E2566_14445); NADH-quinone oxidoreductase subunit L: nuoL (E2566_14440); NADH-quinone oxidoreductase subunit M: nuoM (E2566_14435); NADH-quinone oxidoreductase subunit N: nuoN (E2566_14430); NADH-quinone oxidoreductase subunit C/D: nuoC (E2566_14480).
* D-Ribose 5-phosphate <=> 5-Phospho-alpha-D-ribose 1-diphosphate. ATP + D-Ribose 5-phosphate <=> AMP + 5-Phospho-alpha-D-ribose 1-diphosphate (R01049, EC 2.7.6.1). Catalysed by ribose-phosphate pyrophosphokinase: E2566_11140.
* 2-Oxoadipate <=> Glutaryl-CoA. 2-Oxoadipate + CoA + NAD+ <=> Glutaryl-CoA + CO2 + NADH + H+ (R01933, EC 1.2.1.-). Catalysed by dihydrolipoyl dehydrogenase: lpdA; 2-oxoglutarate dehydrogenase E2 component (dihydrolipoamide succinyltransferase): odhB.
* Malonyl-[acyl-carrier protein] + Hexadecanoyl-[acp] <=> 3-Oxostearoyl-[acp]. Hexadecanoyl-[acp] + Malonyl-[acyl-carrier protein] <=> 3-Oxostearoyl-[acp] + Acyl-carrier protein + CO2 (R07762, EC 2.3.1.179, 2.3.1.41). Catalysed by 3-oxoacyl-[acyl-carrier-protein] synthase I: fabB; 3-oxoacyl-[acyl-carrier-protein] synthase II: fabF.
* 3-Oxostearoyl-[acp] <=> (3R)-3-Hydroxyoctadecanoyl-[acyl-carrier protein]. 3-Oxostearoyl-[acp] + NADPH + H+ <=> (3R)-3-Hydroxyoctadecanoyl-[acyl-carrier protein] + NADP+ (R07763, EC 1.1.1.100). Catalysed by 3-oxoacyl-[acyl-carrier protein] reductase: fabG.
* (3R)-3-Hydroxyoctadecanoyl-[acyl-carrier protein] <=> (2E)-Octadecenoyl-[acp]. (3R)-3-Hydroxyoctadecanoyl-[acyl-carrier protein] <=> (2E)-Octadecenoyl-[acp] + H2O (R07764, EC 2.3.1.-, 4.2.1.-). Catalysed by 3-hydroxyacyl-[acyl-carrier-protein] dehydratase: fabZ.
* (2E)-Octadecenoyl-[acp] <=> Octadecanoyl-[acyl-carrier protein]. (2E)-Octadecenoyl-[acp] + NADH + H+ <=> Octadecanoyl-[acyl-carrier protein] + NAD+ (R07765, EC 1.3.1.9). Catalysed by enoyl-[acyl-carrier protein] reductase I: fabI.
* Octanoic acid <=> [Lipoyl-carrier protein E2]-N6-octanoyl-L-lysine. ATP + Octanoic acid + Lipoyl-carrier protein E2 <=> [Lipoyl-carrier protein E2]-N6-octanoyl-L-lysine + AMP + Diphosphate (R12429, EC 6.3.1.20). Catalysed by lipoate---protein ligase: E2566_12810.
* Retinol <=> Retinal. Retinol + NAD+ <=> Retinal + NADH + H+ (R02124, EC 1.1.1.1). Catalysed by alcohol dehydrogenase: E2566_02355; S-(hydroxymethyl)glutathione dehydrogenase / alcohol dehydrogenase: E2566_08970; alcohol dehydrogenase, propanol-preferring: adhP (E2566_15420).
* CoA <=> Acyl-carrier protein. CoA + Apo-[acyl-carrier protein] <=> Adenosine 3',5'-bisphosphate + Acyl-carrier protein (R01625, EC 2.7.8.7). Catalysed by holo-[acyl-carrier protein] synthase: E2566_15805; enterobactin synthetase component D / holo-[acyl-carrier protein] synthase: E2566_02840.
* Acyl-carrier protein <=> Pantetheine 4'-phosphate. Acyl-carrier protein + H2O <=> Pantetheine 4'-phosphate + Apo-[acyl-carrier protein] (R01623, EC 3.1.4.14). Catalysed by acyl carrier protein phosphodiesterase: E2566_05765.
* Pantetheine 4'-phosphate <=> Dephospho-CoA. Dephospho-CoA + H2O <=> Pantetheine 4'-phosphate + AMP (R03036, EC 3.6.1.9). Catalysed by nucleoside triphosphate diphosphatase: mazG (E2566_17050).
* Butanoyl-CoA <=> Acetoacetyl-CoA. Butanoyl-CoA + Acetoacetate <=> Butanoic acid + Acetoacetyl-CoA (R01365, EC 2.8.3.9). Catalysed by acetate CoA/acetoacetate CoA-transferase alpha subunit: atoD (E2566_06470).
* Acetoacetyl-CoA <=> Acetoacetate. Acetoacetyl-CoA + Acetate <=> Acetoacetate + Acetyl-CoA (R01359, EC 2.8.3.8). Catalysed by acetate CoA/acetoacetate CoA-transferase alpha subunit: atoD.
* (S)-3-Hydroxybutanoyl-CoA <=> (R)-3-Hydroxybutanoyl-CoA (R03276, EC 5.1.2.3). Catalysed by 3-hydroxyacyl-CoA dehydrogenase / enoyl-CoA hydratase / 3-hydroxybutyryl-CoA epimerase: fadJ; 3-hydroxyacyl-CoA dehydrogenase / enoyl-CoA hydratase / 3-hydroxybutyryl-CoA epimerase / enoyl-CoA isomerase: fadB.
* 3-Oxopropanoate <=> beta-Alanine. beta-Alanine + 2-Oxoglutarate <=> 3-Oxopropanoate + L-Glutamate (R00908, EC 2.6.1.19). Catalysed by 4-aminobutyrate aminotransferase: E2566_11720.
* Propanoyl-CoA <=> Propanoyl phosphate. Propanoyl-CoA + Orthophosphate <=> Propanoyl phosphate + CoA (R00921, EC 2.3.1.8). Catalysed by phosphate acetyltransferase: E2566_14535.
* Propanoyl-CoA <=> 2-Methylacetoacetyl-CoA. Propanoyl-CoA + Acetyl-CoA <=> CoA + 2-Methylacetoacetyl-CoA (R00927, EC 2.3.1.16). Catalysed by acetyl-CoA acyltransferase: fadA, fadI.
* 2,5-Dichloro-4-oxohex-2-enedioate <=> 2,5-Dichloro-carboxymethylenebut-2-en-4-olide. 2,5-Dichloro-carboxymethylenebut-2-en-4-olide + H2O <=> 2,5-Dichloro-4-oxohex-2-enedioate (R06835, EC 3.1.1.45). Catalysed by carboxymethylenebutenolidase: E2566_20595.
* Fumarate <=> L-Aspartate. L-Aspartate <=> Fumarate + Ammonia (R00490, EC 4.3.1.1). Catalysed by aspartate ammonia-lyase: aspA (E2566_02535), aspA (E2566_03070).
* L-Glutamate <=> L-Glutamine. L-Glutamine + H2O <=> L-Glutamate + Ammonia (R00256, EC 6.3.5.5). Catalysed by carbamoyl-phosphate synthase large subunit: carB; carbamoyl-phosphate synthase small subunit: E2566_18445.
* 2-Oxoglutaramate <=> 2-Oxoglutarate. 2-Oxoglutaramate + H2O <=> 2-Oxoglutarate + Ammonia (R00269, EC 3.5.1.3). Catalysed by omega-amidase: E2566_16625.
* L-Glutamate <=> D-Glutamate (R00260, EC 5.1.1.3). Catalysed by glutamate racemase: murI (E2566_00905).
* 2-Oxoglutarate <=> L-Glutamate. 2 L-Glutamate + NADP+ <=> L-Glutamine + 2-Oxoglutarate + NADPH + H+ (R00114, EC 1.4.1.13). Catalysed by glutamate synthase (NADPH) large chain: gltB; glutamate synthase (NADPH) small chain: E2566_01775.
